One subsystem of 1432052.0 (lanl/friendlyNets), a genome-scale metabolic model of Eisenbergiella tayi: 3 reactions and 2 genes.
The model file names no subsystems; reactions are grouped by the subsystem or pathway that their identifiers have in BiGG, VMH, KEGG or MetaCyc, so a group may be only a fragment of its pathway.

1. adenosine 3',5'-bisphosphate,sulfite:oxidized-thioredoxin oxidoreductase (3'-phosphoadenosine-5'-phosphosulfate -forming), EC 1.8.4.8
   3-phosphoadenylylsulfate + trdrd => Adenosine 3-5-bisphosphate + H+ + Sulfite + trdox  (cytosol)
   Genes: trxA [WP_071698982.1] or trxA [WP_009256322.1] or WP_270559846.1

2. Sulfite:oxygen oxidoreductase, EC 1.8.3.1
   H2O + O2 + Sulfite => H2O2 + Sulfate + H+  (cytosol)

3. hydrogen-sulfide:flavocytochrome c oxidoreductase, EC 1.8.2.3
   2 Cytochrome c3+ + H2S => S + H+ + 2 Cytochrome c2+  (cytosol)

Genes: trxA, WP_270559846.1

Subsystem: Sulfur metabolism